iJSPcarbinolicus (SophiaSantos/DesignOptimizationMicrobialCommunities): Membrane Lipid Metabolism
Organism: an organism or community that the file does not name
10 reactions and 9 genes.
The model file names no subsystems; reactions are grouped by the subsystem or pathway that their identifiers have in BiGG, VMH, KEGG or MetaCyc, so a group may be only a fragment of its pathway.

reaction | equation | compartment | EC | gene rule | PMID
MACPD: Malonyl-ACP decarboxylase | H+ + Malonyl-[acyl-carrier protein] -> Acetyl-ACP + CO2 | cytosol | 2.3.1, 4.1.1.87 | Pcar_2664 or Pcar_2666 | -
KAS15: Beta-ketoacyl-ACP synthase (2) | H+ + Malonyl-[acyl-carrier protein] + Acetyl-CoA -> coa + CO2 + Acetoacetyl-ACP | cytosol | 2.3.1.180 | Pcar_1436 or Pcar_2987 | -
C181SN: Fatty acid biosynthesis (n-C18:1) | 22 H+ + 15 NADPH + 7 Malonyl-[acyl-carrier protein] + Acetoacetyl-ACP -> 15 NADP+ + Cis-octadec-11-enoyl-[acyl-carrier protein] (n-C18:1) + 8 H2O + 7 CO2 + 7 ACP | cytosol | - | Pcar_2664 or Pcar_2666 | -
C161SN: Fatty acid biosynthesis (n-C16:1) | 19 H+ + 13 NADPH + 6 Malonyl-[acyl-carrier protein] + Acetoacetyl-ACP -> 13 NADP+ + 7 H2O + Cis-hexadec-9-enoyl-[acyl-carrier protein] (n-C16:1) + 6 CO2 + 6 ACP | cytosol | - | Pcar_2664 or Pcar_2666 | -
C120SN: Fatty acid biosynthesis (n-C12:0) | 14 H+ + 10 NADPH + 4 Malonyl-[acyl-carrier protein] + Acetoacetyl-ACP -> 10 NADP+ + 5 H2O + 4 CO2 + Dodecanoyl-ACP (n-C12:0ACP) + 4 ACP | cytosol | - | Pcar_2664 or Pcar_2666 | -
C140SN: Fatty acid biosynthesis (n-C14:0) | 17 H+ + 12 NADPH + 5 Malonyl-[acyl-carrier protein] + Acetoacetyl-ACP -> Myristoyl-ACP (n-C14:0ACP) + 12 NADP+ + 6 H2O + 5 CO2 + 5 ACP | cytosol | - | Pcar_2664 or Pcar_2666 | -
C160SN: Fatty acid biosynthesis (n-C16:0) | 20 H+ + 14 NADPH + 6 Malonyl-[acyl-carrier protein] + Acetoacetyl-ACP -> 14 NADP+ + 7 H2O + 6 CO2 + Palmitoyl-ACP (n-C16:0ACP) + 6 ACP | cytosol | - | Pcar_2664 or Pcar_2666 | -
C141SN: Fatty acid biosynthesis (n-C14:1) | 16 H+ + 11 NADPH + 5 Malonyl-[acyl-carrier protein] + Acetoacetyl-ACP -> 11 NADP+ + 6 H2O + 5 CO2 + Cis-tetradec-7-enoyl-[acyl-carrier protein] (n-C14:1) + 5 ACP | cytosol | - | Pcar_2664 or Pcar_2666 | -
ACCOAC: Acetyl-CoA carboxylase | ATP C10H12N5O13P3 + Bicarbonate + Acetyl-CoA -> H+ + Malonyl CoA C24H33N7O19P3S + Phosphate + ADP C10H12N5O10P2 | cytosol | 6.4.1.2 | Pcar_2127 or Pcar_2128 or (Pcar_0737 and Pcar_1223) | -
HACD1: 3-hydroxyacyl-CoA dehydrogenase (acetoacetyl-CoA) | H+ + NADH + Acetoacetyl-CoA <-> S 3 Hydroxybutyryl CoA C25H38N7O18P3S + NAD+ | cytosol | 1.1.1.35 | Pcar_0349 | -